Folate biosynthesis in an organism or community that the file does not name
Subsystem of SRR9222511.asm1 (Gibbons-Lab/2021_microbiome_course_data), a genome-scale metabolic model of an organism or community that the file does not name. It holds 6 reactions and 3 genes.
The model file names no subsystems; reactions are grouped by the subsystem or pathway that their identifiers have in BiGG, VMH, KEGG or MetaCyc, so a group may be only a fragment of its pathway.

1. DACL
   4-aminobenzoate-glutamate + H2O + H+ ⇌ 4-Aminobenzoate + D-Glutamate  (cytosol)

2. Dihydropteroate synthase (DHPS)
   2 Amino 4 hydroxy 6 hydroxymethyl 7 8 dihydropteridine + 4-Aminobenzoate → Dihydropteroate + H2O  (cytosol)
   Genes: k141_1494_79

3. Dihydrofolate:NAD+ oxidoreductase (DHFOR), EC 1.5.1.3
   Folate + H+ + NADH → 7,8-Dihydrofolate + NAD+  (cytosol)
   Genes: k141_2022_61

4. Dihydroneopterin aldolase (DHNPA_1)
   Dihydroneopterin → 2 Amino 4 hydroxy 6 hydroxymethyl 7 8 dihydropteridine + Glycolaldehyde  (cytosol)
   Genes: k141_2549_177

5. 5,6,7,8-Tetrahydrofolate:NAD+ oxidoreductase (THFOR1), EC 1.5.1.3
   Folate + 2 H+ + 2 NADH → 2 NAD+ + 5,6,7,8-Tetrahydrofolate  (cytosol)
   Genes: k141_2022_61

6. 5,6,7,8-Tetrahydrofolate:NADP+ oxidoreductase (THFOR2), EC 1.5.1.3
   Folate + 2 H+ + 2 NADPH → 2 NADP+ + 5,6,7,8-Tetrahydrofolate  (cytosol)
   Genes: k141_2022_61